Pyruvate metabolism in Listeria monocytogenes SLCC 2378
Subsystem of AGORA 1.03 Listeria monocytogenes SLCC 2378, a genome-scale metabolic model of Listeria monocytogenes SLCC 2378. It holds 16 reactions and 25 genes.

reaction | equation | compartment | EC | gene rule | PMID
ACALD: acetaldehyde dehydrogenase (acetylating) | acetaldehyde + CoA + NAD+ ⇌ Acetyl-CoA + H+ + NADH | cytosol | 1.2.1.10 | 879088.6.peg.1655 | -
ACCOACL: Acetyl-CoA:carbon-dioxide ligase (ADP-forming) | Acetyl-CoA + Carboxybiotin-carboxyl-carrier protein → Holocarboxylase (biotin covalent bound to Lys residue of apoC) + Malonyl-CoA | cytosol | - | 879088.6.peg.1595 and 879088.6.peg.1594 | -
POR4: Pyruvate-flavodoxin oxidoreductase (EC 1.2.7.-) | Acetyl-CoA + CO2 + Reduced ferredoxin ⇌ CoA + Oxidized ferredoxin + H+ + pyruvate | cytosol | - | 879088.6.peg.848 | -
L_LACDr: L-Lactate dehydrogenase, reversible | 2 Ferricytochrome c + (S)-lactate ⇌ 2 Ferrocytochrome C + 2 H+ + pyruvate | cytosol | - | 879088.6.peg.1691 or 879088.6.peg.1556 or 879088.6.peg.225 | -
PFL: pyruvate formate lyase | CoA + pyruvate → Acetyl-CoA + Formate | cytosol | 2.3.1.54 | (879088.6.peg.1427 or 879088.6.peg.1942) or 879088.6.peg.1428 | -
PTAr: phosphotransacetylase | Acetyl-CoA + phosphate ⇌ Acetyl phosphate + CoA | cytosol | 2.3.1.8 | 879088.6.peg.2132 | -
ACKr: acetate kinase | acetate + ATP ⇌ Acetyl phosphate + ADP | cytosol | 2.7.2.1, 2.7.2.15 | 879088.6.peg.1603 | -
POX: pyruvate oxidase | H2O + pyruvate + Ubiquinone-8 → acetate + CO2 + Ubiquinol-8 | cytosol | - | 879088.6.peg.760 | -
ALCD19: alcohol dehydrogenase (glycerol) | D-Glyceraldehyde + H+ + NADH ⇌ Glycerol + NAD+ | cytosol | 1.1.1.21, 1.1.1.72 | 879088.6.peg.1655 or 879088.6.peg.1184 or 879088.6.peg.792 | -
ALCD4: alcohol dehydrogenase (butanol) | butanol + NAD+ ⇌ Butanal + H+ + NADH | cytosol | 1.1.1, 1.1.1.- | 879088.6.peg.584 | -
DHAPT: Dihydroxyacetone phosphotransferase | glycerone + Phosphoenolpyruvate → Dihydroxyacetone phosphate + pyruvate | cytosol | 2.7.1.121 | (879088.6.peg.368 or 879088.6.peg.2710) or (879088.6.peg.2711 or 879088.6.peg.372) or (879088.6.peg.369 or 879088.6.peg.2709) or (879088.6.peg.2711 or 879088.6.peg.372) | -
MGSA: Methylglyoxal Synthase | Dihydroxyacetone phosphate → methylglyoxal + phosphate | cytosol | 4.2.3.3 | 879088.6.peg.1931 | -
LGTHL: Lactoylglutathione Lyase | Reduced glutathione + methylglyoxal → (R)-S-lactoylglutathionate(1-) | cytosol | 4.4.1.5 | 879088.6.peg.2199 | -
GLYOX: Hydroxyacylglutathione Hydrolase | H2O + (R)-S-lactoylglutathionate(1-) → Reduced glutathione + H+ + (R)-lactate | cytosol | 3.1.2.6 | 879088.6.peg.2198 | -
L_LACD2: L-Lactate dehydrogenase (ubiquinone) | (S)-lactate + Ubiquinone-8 → pyruvate + Ubiquinol-8 | cytosol | 1.1.2.3 | 879088.6.peg.1691 or 879088.6.peg.1556 or 879088.6.peg.225 | -
L_LACD3: L-Lactate dehydrogenase (menaquinone) | (S)-lactate + Menaquinone 8 → Menaquinol 8 + pyruvate | cytosol | 1.1.2.3 | 879088.6.peg.1691 or 879088.6.peg.1556 or 879088.6.peg.225 | -